Model Exported from COBRA Toolbox (emilpaulitz/PCM): porphyrin and chlorophyll metabolism
Organism: an organism or community that the file does not name
29 reactions and 28 genes.

- NADPH + Divinyl chlorophyllide a <-> NADP+ + H+, proton + Chlorophyllide a in the chloroplast. chlorophyllide-a:NADP+ oxidoreductase (EC 1.3.1.75), encoded by ATShahdara_5G26270.
- NADP+ + Chlorophyllide a <-> NADPH + H+, proton + Protochlorophyllide in the chloroplast. Chlorophyllide-a:NADP+ 7,8-oxidoreductase (EC 1.3.1.33), encoded by ATShahdara_4G34380 or ATShahdara_5G53010.
- NADPH + H+, proton + L-Glutamyl-tRNA(Glu) <-> NADP+ + tRNA(Glu) + S-4-Amino-5-oxopentanoate in the chloroplast. L-glutamate-semialdehyde: NADP+ oxidoreductase(L-glutamyl-tRNA(Glu)-forming) (EC 1.2.1.70), no gene assigned.
- S-4-Amino-5-oxopentanoate -> 5-Aminolevulinate in the chloroplast. (S)-4-Amino-5-oxopentanoate 4,5-aminomutase (EC 5.4.3.8), encoded by ATShahdara_3G44640 or ATShahdara_5G62030.
- 2 5-Aminolevulinate -> 2 H2O, water + H+, proton + Porphobilinogen in the chloroplast. porphobilinogen synthase (EC 4.2.1.24), encoded by ATShahdara_1G62290.
- H2O, water + 4 Porphobilinogen -> 4 Ammonia + Hydroxymethylbilane in the chloroplast. uroporphyrinogen I synthetase d0 (EC 2.5.1.61), encoded by ATShahdara_5G16960.
- Hydroxymethylbilane <-> H2O, water + Uroporphyrinogen_III in the chloroplast. URO-synthase_d0 (EC 4.2.1.75), encoded by ATShahdara_2G25230.
- H2O, water + Adenosine 5-triphosphate + Magnesium_cation + Protoporphyrin <-> Adenosine 5-diphosphate + Orthophosphate + 3 H+, proton + Magnesium_protoporphyrin in the chloroplast. Mg-protoporphyrin IX magnesio-lyase d0 (EC 6.6.1.1), encoded by (ATShahdara_1G17260 and (ATShahdara_4G25690 or ATShahdara_5G45060) and ATShahdara_5G21450) or (ATShahdara_1G17260 and ATShahdara_5G21450 and (ATShahdara_4G25690 or ATShahdara_5G45060)).
- NADP+ + Divinyl chlorophyllide a <-> NADPH + 3 H+, proton + Divinylprotochlorophyllide in the chloroplast. chlorophyllide-a:NADP+ 7,8-oxidoreductase (EC 1.3.1.33), encoded by ATShahdara_4G34380 or ATShahdara_5G53010.
- NADPH + H+, proton + Divinylprotochlorophyllide -> NADP+ + Protochlorophyllide in the chloroplast. chlorophyllide-a:NADP+ oxidoreductase (EC 1.3.1.75), encoded by ATShahdara_5G26270.
- NADPH + O2, oxygen + H+, proton + Chlorophyllide a -> H2O, water + NADP+ + 7(1)-Hydroxychlorophyllide_a in the chloroplast. chlorophyllide-a,NADPH:oxygen 7(1)-oxidoreductase (hydroxylating) (EC 1.14.13.122), encoded by ATShahdara_1G42690.
- O2, oxygen + 4 H+, proton + 4 Fe2+ <-> 2 H2O, water + 4 Fe3+ in the chloroplast. Fe(II):oxygen oxidoreductase; (EC 1.16.3.1), encoded by At2g40300 or At5g01600 or At3g11050 or At3g56090.
- NADPH + O2, oxygen + H+, proton + 7(1)-Hydroxychlorophyllide_a -> 2 H2O, water + NADP+ + Chlorophyllide_b in the chloroplast. 7(1)-hydroxychlorophyllide-a,NADPH:oxygen 7(1)-oxidoreductase (EC 1.14.13.122), encoded by ATShahdara_1G42690.
- 2 H+, proton + [PR010401] Phytyl_diphosphate + Chlorophyllide_b <-> Diphosphate, Pyrophosphate + [PR010401] Chlorophyll_b in the chloroplast. chlorophyll synthase (EC 2.5.1.62), encoded by ATShahdara_3G47590.
- H+, proton + Chlorophyllide a + [PR010401] Phytyl_diphosphate <-> Diphosphate, Pyrophosphate + [PR010401] Chlorophyll_a in the chloroplast. chlorophyll synthase (EC 2.5.1.62), encoded by ATShahdara_3G47590.
- NAD+ + 7(1)-Hydroxychlorophyll_a <-> NADH + [PR010401] Chlorophyll_b in the chloroplast. chlorophyllide b reductase d0 (EC 1.1.1.294), encoded by ATShahdara_5G13670.
- NADP+ + 7(1)-Hydroxychlorophyll_a <-> NADPH + [PR010401] Chlorophyll_b in the chloroplast. chlorophyllide b reductase d0 (EC 1.1.1.294), encoded by ATShahdara_5G13670.
- NAD+ + 7(1)-Hydroxychlorophyllide_a <-> NADH + H+, proton + Chlorophyllide_b in the chloroplast. chlorophyllide b reductase d0 (EC 1.1.1.294), encoded by ATShahdara_5G13670.
- 2 NADPH + 2 O2, oxygen + 2 H+, proton + Chlorophyllide a -> 3 H2O, water + 2 NADP+ + Chlorophyllide_b in the chloroplast. chlorophyllide-a oxygenase (EC 1.14.13.122), encoded by ATShahdara_1G42690.
- NADP+ + 7(1)-Hydroxychlorophyllide_a <-> NADPH + H+, proton + Chlorophyllide_b in the chloroplast. chlorophyllide b reductase d0 (EC 1.1.1.294), encoded by ATShahdara_5G13670.
- 4 H+, proton + Uroporphyrinogen_III -> 4 CO2, carbon dioxide + Coproporphyrinogen_III in the chloroplast. uroporphyrinogen III decarboxylase d0 (EC 4.1.1.37), encoded by ATShahdara_2G38560 or ATShahdara_3G18640.
- O2, oxygen + 2 H+, proton + Coproporphyrinogen_III -> 2 H2O, water + 2 CO2, carbon dioxide + Protoporphyrinogen_IX in the chloroplast. coproporphyrinogen III oxidase d0 (EC 1.3.3.3), encoded by ATShahdara_1G12360 or ATShahdara_4G13440.
- 3 O2, oxygen + Protoporphyrinogen_IX -> 3 Hydrogen peroxide + Protoporphyrin in the chloroplast. protoporphyrinogen-IX:oxygen oxidoreductase (EC 1.3.3.4), encoded by ATShahdara_4G11820.
- Protoporphyrin + Fe2+ <-> 2 H+, proton + Heme in the chloroplast. protoheme ferro-lyase (protoporphyrin-forming) (EC 4.98.1.1), encoded by At5g26030 or At2g30390.
- NADPH + O2, oxygen + H+, proton + Magnesium protoporphyrin monomethyl ester -> H2O, water + NADP+ + 13(1)-Hydroxy-magnesium-protoporphyrin IX 13-monomethyl ester in the chloroplast. magnesium-protoporphyrin IX monomethyl ester (oxidative) cyclase (EC 1.14.13.81), encoded by ATShahdara_3G52560.
- NADPH + O2, oxygen + H+, proton + 13(1)-Hydroxy-magnesium-protoporphyrin IX 13-monomethyl ester -> 2 H2O, water + NADP+ + 13(1)-Oxo-magnesium-protoporphyrin IX 13-monomethyl ester in the chloroplast. magnesium-protoporphyrin IX monomethyl ester (oxidative) cyclase (EC 1.14.13.81), encoded by ATShahdara_3G52560.
- NADPH + O2, oxygen + 13(1)-Oxo-magnesium-protoporphyrin IX 13-monomethyl ester -> 2 H2O, water + NADP+ + Divinylprotochlorophyllide in the chloroplast. magnesium-protoporphyrin IX monomethyl ester (oxidative) cyclase (EC 1.14.13.81), encoded by ATShahdara_3G52560.
- S-Adenosylmethionine + Magnesium_protoporphyrin <-> Adenosylhomocysteine + Magnesium protoporphyrin monomethyl ester in the chloroplast. S-adenosyl-L-methionine:magnesium-protoporphyrin-IX O-methyltransferase (EC 2.1.1.11), encoded by ATShahdara_4G31980.
- Adenosine 5-triphosphate + Glutamate + tRNA(Glu) -> Diphosphate, Pyrophosphate + Adenosine 5-monophosphate + L-Glutamyl-tRNA(Glu) in the chloroplast. glutamate-tRNA synthetase (EC 6.1.1.17), no gene assigned.

Genes: ATShahdara_3G44640, ATShahdara_5G62030, ATShahdara_4G11820, ATShahdara_4G34380, ATShahdara_5G53010, ATShahdara_4G31980, ATShahdara_5G26270, ATShahdara_1G42690, ATShahdara_1G62290, ATShahdara_5G16960, ATShahdara_2G25230, ATShahdara_2G38560, ATShahdara_3G18640, ATShahdara_1G12360, ATShahdara_4G13440, ATShahdara_1G17260, ATShahdara_4G25690, ATShahdara_5G45060, ATShahdara_5G21450, ATShahdara_3G52560, ATShahdara_3G47590, ATShahdara_5G13670, At2g40300, At5g01600, At3g11050, At3g56090, At5g26030, At2g30390